methyl tert-butyl ether degradation in an organism or community that the file does not name
Subsystem of R_bromii_L263 (cumbof/muODE), a genome-scale metabolic model of an organism or community that the file does not name. It holds 39 reactions and 2 genes.

1. Succinyl-CoA:acetyl-CoA C-acyltransferase, EC 2.3.1.16, 2.3.1.9
   CoA + 3-Oxoadipyl-CoA → Acetyl-CoA + Succinyl-CoA  (cytosol)
   Genes: NZ_DS480316_1_36
   KEGG R00829; MetaNetX MNXR94967

2. Acetyl-CoA:acetyl-CoA C-acetyltransferase, EC 2.3.1.16, 2.3.1.9
   2 Acetyl-CoA ⇌ CoA + Acetoacetyl-CoA  (cytosol)
   Genes: NZ_DS480316_1_36
   KEGG R00238; MetaNetX MNXR95194

3. (S)-3-Hydroxybutanoyl-CoA:NAD+ oxidoreductase, EC 1.1.1.35
   NAD + (S)-3-Hydroxybutyryl-CoA ⇌ H+ + NADH + Acetoacetyl-CoA  (cytosol)
   Genes: NZ_DS480316_1_38
   KEGG R01975; MetaNetX MNXR100541

4. acetyl-CoA:propanoyl-CoA 2-C-acetyltransferase, EC 2.3.1.16, 2.3.1.9
   Acetyl-CoA + Propionyl-CoA ⇌ CoA + 2-Methylacetoacetyl-CoA  (cytosol)
   Genes: NZ_DS480316_1_36
   KEGG R00927; MetaNetX MNXR95195

5. butanoyl-CoA:acetyl-CoA C-butanoyltransferase, EC 2.3.1.16, 2.3.1.9
   Acetyl-CoA + Butyryl-CoA ⇌ CoA + 3-Oxohexanoyl-CoA  (cytosol)
   Genes: NZ_DS480316_1_36
   KEGG R01177; MetaNetX MNXR95196

6. (S)-Hydroxyhexanoyl-CoA:NAD+ oxidoreductase, EC 1.1.1.35
   NAD + (S)-Hydroxyhexanoyl-CoA ⇌ H+ + NADH + 3-Oxohexanoyl-CoA  (cytosol)
   Genes: NZ_DS480316_1_38
   KEGG R04748; MetaNetX MNXR100543

7. Octanoyl-CoA:acetyl-CoA C-acyltransferase, EC 2.3.1.16, 2.3.1.9
   Acetyl-CoA + Octanoyl-CoA ⇌ CoA + 3-Oxodecanoyl-CoA  (cytosol)
   Genes: NZ_DS480316_1_36
   KEGG R03778; MetaNetX MNXR95198

8. (S)-Hydroxydecanoyl-CoA:NAD+ oxidoreductase, EC 1.1.1.35
   NAD + (S)-Hydroxydecanoyl-CoA ⇌ H+ + NADH + 3-Oxodecanoyl-CoA  (cytosol)
   Genes: NZ_DS480316_1_38
   KEGG R04743; MetaNetX MNXR100545

9. myristoyl-CoA:acetylCoA C-myristoyltransferase, EC 2.3.1.16, 2.3.1.9
   Acetyl-CoA + Myristoyl-CoA ⇌ CoA + 3-Oxopalmitoyl-CoA  (cytosol)
   Genes: NZ_DS480316_1_36
   KEGG R03991; MetaNetX MNXR95203

10. (S)-3-Hydroxyhexadecanoyl-CoA:NAD+ oxidoreductase, EC 1.1.1.35
   NAD + (S)-3-Hydroxyhexadecanoyl-CoA ⇌ H+ + NADH + 3-Oxopalmitoyl-CoA  (cytosol)
   Genes: NZ_DS480316_1_38
   KEGG R04737; MetaNetX MNXR100548

11. Decanoyl-CoA:acetyl-CoA C-acyltransferase, EC 2.3.1.16, 2.3.1.9
   Acetyl-CoA + Decanoyl-CoA ⇌ CoA + 3-Oxododecanoyl-CoA  (cytosol)
   Genes: NZ_DS480316_1_36
   KEGG R04742; MetaNetX MNXR95200

12. (S)-3-Hydroxydodecanoyl-CoA:NAD+ oxidoreductase, EC 1.1.1.35
   NAD + (S)-3-Hydroxydodecanoyl-CoA ⇌ H+ + NADH + 3-Oxododecanoyl-CoA  (cytosol)
   Genes: NZ_DS480316_1_38
   KEGG R04741; MetaNetX MNXR100546

13. Hexanoyl-CoA:acetyl-CoA C-acyltransferase, EC 2.3.1.16, 2.3.1.9
   Acetyl-CoA + Hexanoyl-CoA ⇌ CoA + 3-Oxooctanoyl-CoA  (cytosol)
   Genes: NZ_DS480316_1_36
   KEGG R04747; MetaNetX MNXR109092

14. (S)-Hydroxyoctanoyl-CoA:NAD+ oxidoreductase, EC 1.1.1.35
   NAD + (S)-Hydroxyoctanoyl-CoA ⇌ H+ + NADH + 3-Oxooctanoyl-CoA  (cytosol)
   Genes: NZ_DS480316_1_38
   KEGG R04745; MetaNetX MNXR100544

15. rxn03796, EC 2.3.1.16, 2.3.1.9
   CoA + Benzoyl acetyl-CoA ⇌ H+ + Acetyl-CoA + Benzoyl-CoA  (cytosol)
   Genes: NZ_DS480316_1_36
   KEGG R05506; MetaNetX MNXR109642

16. Acyl-CoA:acetyl-CoA C-acyltransferase, EC 2.3.1.16, 2.3.1.9
   Acetyl-CoA + Acyl-CoA ⇌ CoA + 3-Oxoacyl-CoA  (cytosol)
   Genes: NZ_DS480316_1_36
   KEGG R00391; MetaNetX MNXR100928

17. (3S)-3-Hydroxyacyl-CoA:NAD+ oxidoreductase, EC 1.1.1.35
   NAD + (S)-3-Hydroxyacyl-CoA ⇌ H+ + NADH + 3-Oxoacyl-CoA  (cytosol)
   Genes: NZ_DS480316_1_38
   KEGG R01778; MetaNetX MNXR100551

18. Lauroyl-CoA:acetyl-CoA C-acyltransferase, EC 2.3.1.16, 2.3.1.9
   Acetyl-CoA + Lauroyl-CoA ⇌ CoA + 3-Oxotetradecanoyl-CoA  (cytosol)
   Genes: NZ_DS480316_1_36
   KEGG R03858; MetaNetX MNXR95201

19. (S)-3-Hydroxytetradecanoyl-CoA:NAD+ oxidoreductase, EC 1.1.1.35
   H+ + NADH + 3-Oxotetradecanoyl-CoA → NAD + (S)-3-Hydroxytetradecanoyl-CoA  (cytosol)
   Genes: NZ_DS480316_1_38
   KEGG R04739; MetaNetX MNXR100547

20. rxn07681, EC 2.3.1.16, 2.3.1.9
   Acetyl-CoA + OPC6-CoA ⇌ CoA + 3-Oxo-OPC8-CoA  (cytosol)
   Genes: NZ_DS480316_1_36
   KEGG R07891; MetaNetX MNXR111474

21. rxn07680, EC 1.1.1.35
   NAD + 3-Hydroxy-OPC8-CoA ⇌ H+ + NADH + 3-Oxo-OPC8-CoA  (cytosol)
   Genes: NZ_DS480316_1_38
   KEGG R07890; MetaNetX MNXR111473

22. rxn07685, EC 2.3.1.16, 2.3.1.9
   Acetyl-CoA + OPC4-CoA ⇌ CoA + 3-Oxo-OPC6-CoA  (cytosol)
   Genes: NZ_DS480316_1_36
   KEGG R07895; MetaNetX MNXR111478

23. rxn07684, EC 1.1.1.35
   NAD + 3-Hydroxy-OPC6-CoA ⇌ H+ + NADH + 3-Oxo-OPC6-CoA  (cytosol)
   Genes: NZ_DS480316_1_38
   KEGG R07894; MetaNetX MNXR111477

24. rxn07689, EC 2.3.1.16, 2.3.1.9
   Acetyl-CoA + (+)-7-Isojasmonic acid CoA ⇌ CoA + 3-Oxo-OPC4-CoA  (cytosol)
   Genes: NZ_DS480316_1_36
   KEGG R07899; MetaNetX MNXR111482

25. rxn07688, EC 1.1.1.35
   NAD + 3-Hydroxy-OPC4-CoA ⇌ H+ + NADH + 3-Oxo-OPC4-CoA  (cytosol)
   Genes: NZ_DS480316_1_38
   KEGG R07898; MetaNetX MNXR111481

26. rxn07727, EC 2.3.1.16, 2.3.1.9
   Acetyl-CoA + (4Z,7Z,10Z,13Z,16Z,19Z)-Docosahexaenoyl-CoA ⇌ CoA + (6Z,9Z,12Z,15Z,18Z,21Z)-3-Oxotetracosahexa-6,9,12,15,18,21-enoyl-CoA  (cytosol)
   Genes: NZ_DS480316_1_36
   KEGG R07937; MetaNetX MNXR111520

27. rxn07743, EC 2.3.1.16, 2.3.1.9
   Acetyl-CoA + (4Z,7Z,10Z,13Z,16Z)-Docosapentaenoyl-CoA ⇌ CoA + (6Z,9Z,12Z,15Z,18Z)-3-Oxotetracosapenta-6,9,12,15,18-enoyl-CoA  (cytosol)
   Genes: NZ_DS480316_1_36
   KEGG R07953; MetaNetX MNXR111536

28. 7-methyl-3-oxo-6-octenoyl-CoA:acetyl-CoA C-acyltransferase, EC 2.3.1.16, 2.3.1.9
   CoA + 7-Methyl-3-oxo-6-octenoyl-CoA ⇌ Acetyl-CoA + 5-Methylhex-4-enoyl-CoA  (cytosol)
   Genes: NZ_DS480316_1_36
   KEGG R08091; MetaNetX MNXR111670

29. 3-methylcrotonyl-CoA:acetyl-CoA C-acyltransferase, EC 2.3.1.16, 2.3.1.9
   CoA + 5-Methyl-3-oxo-4-hexenoyl-CoA ⇌ H+ + Acetyl-CoA + Dimethylacryloyl-CoA  (cytosol)
   Genes: NZ_DS480316_1_36
   KEGG R08095; MetaNetX MNXR111674

30. 3alpha,7alpha,24-trihydroxy-5beta-cholestanoyl-CoA:NAD+ oxidoreductase, EC 1.1.1.35
   NAD + 3alpha,7alpha,24-Trihydroxy-5beta-cholestanoyl-CoA ⇌ H+ + NADH + 3alpha,7alpha-Dihydroxy-5beta-24-oxocholestanoyl-CoA  (cytosol)
   Genes: NZ_DS480316_1_38
   KEGG R04810; MetaNetX MNXR109134

31. acetyl-CoA C-acyltransferase, putative / 3-ketoacyl-CoA thiolase, putative, EC 2.3.1.16, 2.3.1.9
   CoA + 3alpha,7alpha-Dihydroxy-5beta-24-oxocholestanoyl-CoA → Propionyl-CoA + Chenodeoxyglycocholoyl-CoA  (cytosol)
   Genes: NZ_DS480316_1_36

32. 3alpha,7alpha,12alpha,24-tetrahydroxy-5beta-cholestanoyl-CoA:NAD+ oxidoreductase, EC 1.1.1.35
   NAD + 3alpha,7alpha,12alpha,24-Tetrahydroxy-5beta-cholestanoyl-CoA ⇌ H+ + NADH + 3alpha,7alpha,12alpha-Trihydroxy-5beta-24-oxocholestanoyl-CoA  (cytosol)
   Genes: NZ_DS480316_1_38
   KEGG R04812; MetaNetX MNXR109136

33. 3alpha,7alpha,12alpha,24-tetrahydroxy-5beta-cholestanoyl-CoA:NAD+ oxidoreductase, EC 1.1.1.35
   NAD + (24R,25R)-3alpha,7alpha,12alpha,24-Tetrahydroxy-5beta-cholestan-26- oyl-CoA ⇌ H+ + NADH + 3alpha,7alpha,12alpha-Trihydroxy-5beta-24-oxocholestanoyl-CoA  (cytosol)
   Genes: NZ_DS480316_1_38

34. (3S)-3-Hydroxyacyl-CoA:NAD+ oxidoreductase, EC 1.1.1.35
   NAD + (Hydroxymethylphenyl)succinyl-CoA ⇌ H+ + NADH + Benzoylsuccinyl-CoA  (cytosol)
   Genes: NZ_DS480316_1_38
   KEGG R05575; MetaNetX MNXR109693

35. (S)-3-hydroxyacyl-CoA:NAD+ oxidoreductase, EC 1.1.1.35
   H+ + NADH + 3-Oxoadipyl-CoA → NAD + (3S)-3-Hydroxyadipyl-CoA  (cytosol)
   Genes: NZ_DS480316_1_38
   KEGG R06941; MetaNetX MNXR100555

36. 3-hydroxy-5-methylhex-4-enoyl-CoA:NAD+ oxidoreductase, EC 1.1.1.35
   NAD + 3-Hydroxy-5-methylhex-4-enoyl-CoA ⇌ H+ + NADH + 5-Methyl-3-oxo-4-hexenoyl-CoA  (cytosol)
   Genes: NZ_DS480316_1_38
   KEGG R08094; MetaNetX MNXR111673

37. 3-hydroxyacyl-CoA dehydrogenase (3-oxooctadecanoyl-CoA), EC 1.1.1.35
   NAD + (S)-3-Hydroxyoctadecanoyl-CoA → H+ + NADH + 3-Oxostearoyl-CoA  (cytosol)
   Genes: NZ_DS480316_1_38

38. 3-ketoacyl-CoA thiolase, EC 2.3.1.16, 2.3.1.9
   CoA + 3-Oxostearoyl-CoA → H+ + Acetyl-CoA + Palmitoyl-CoA  (cytosol)
   Genes: NZ_DS480316_1_36

39. 3-Hydroxy-2-methylpropanoate:NAD+ oxidoreductase, EC 1.1.1.35
   NAD + (2R)-3-hydroxy-2-methylpropanoate ⇌ H+ + NADH + (2S)-2-methyl-3-oxopropanoate  (cytosol)
   Genes: NZ_DS480316_1_38

Genes: NZ_DS480316_1_36, NZ_DS480316_1_38